Organism: Rattus norvegicus
Category: Metabolic

## Description
A triglyceride (TG, triacylglycerol, TAG, or triacylglyceride) is an ester derived from glycerol and three fatty acids. Triglycerides are the main constituents of body fat in humans and other animals, as well as vegetable fat. They are also present in the blood to enable the bidirectional transference of adipose fat and blood glucose from the liver, and are a major component of human skin oils (Wikipedia). De novo biosynthesis of triglycerides is also known as the phosphatidic acid pathway, and it is mainly associated with the liver and adipose tissue. All membrane-localized enzymes are coloured dark green in the image. First, dihydroxyacetone phosphate (or glycerone phosphate) from glycolysis is used by the cytosolic enzyme glycerol-3-phosphate dehydrogenase [NAD(+)] to synthesize sn-glycerol 3-phosphate. Second, the mitochondrial outer membrane enzyme glycerol-3-phosphate acyltransferase esterifies an acyl-group to the sn-1 position of sn-glycerol 3-phosphate to form 1-acyl-sn-glycerol 3-phosphate (lysophosphatidic acid or LPA). The next three steps are localized to the endoplasmic reticulum membrane. The enzyme 1-acyl-sn-glycerol-3-phosphate acyltransferase converts LPA into phosphatidic acid (1,2-diacyl-sn-glycerol 3-phosphate) by esterifying an acyl-group to the sn-2 position of the glycerol backbone. Next, magnesium-dependent phosphatidate phosphatase catalyzes the conversion of phosphatidic acid into diacylglycerol. Last, the enzyme diacylglycerol O-acyltransferase synthesizes triacylglycerol from diacylglycerol and a fatty acyl-CoA.

## Proteins
Glycerol-3-phosphate dehydrogenase [NAD(+)] (Gpd1l, D3ZAP9); Glycerol-3-phosphate acyltransferase 2, mitochondrial (Gpat2, D3ZI76); 1-acylglycerol-3-phosphate O-acyltransferase 1; Lipin 2; Diacylglycerol O-acyltransferase 1 (Dgat1, Q9ERM3)

## Metabolites
Coenzyme A; DG(i-21:0/16:0/0:0); Dihydroxyacetone phosphate; Glycerol 3-phosphate; Hydrogen Ion; Isoheneicosanoyl-CoA; Isohexadecanoyl-CoA; LPA(i-21:0/0:0); NAD; NADH; PA(i-21:0/16:0); Palmityl-CoA; Phosphate; TG(i-21:0/16:0/i-16:0); Water

## Reactions
1. NADH + Dihydroxyacetone phosphate + Hydrogen Ion => NAD + Glycerol 3-phosphate; catalyst: Glycerol-3-phosphate dehydrogenase [NAD(+)], cytoplasmic (Gpd1l)
2. Isoheneicosanoyl-CoA + Glycerol 3-phosphate => Coenzyme A + LPA(i-21:0/0:0); catalyst: Glycerol-3-phosphate acyltransferase 2, mitochondrial (Gpat2)
3. Transport: LPA(i-21:0/0:0) [Mitochondrial Outer Membrane] => LPA(i-21:0/0:0) [Endoplasmic Reticulum Membrane]
4. Palmityl-CoA + LPA(i-21:0/0:0) => Coenzyme A + PA(i-21:0/16:0); catalyst: 1-acylglycerol-3-phosphate O-acyltransferase 1
5. Water + PA(i-21:0/16:0) => DG(i-21:0/16:0/0:0) + Phosphate; catalyst: Lipin 2
6. Isohexadecanoyl-CoA + DG(i-21:0/16:0/0:0) => Coenzyme A + TG(i-21:0/16:0/i-16:0); catalyst: Diacylglycerol O-acyltransferase (Dgat1)

## Linked pathways
Glycolysis via Dihydroxyacetone phosphate

Pathway: De Novo Triacylglycerol Biosynthesis TG(i-21:0/16:0/i-16:0) (SMP0107650, PW108691)